palmitate biosynthesis I (type I fatty acid synthase) in Isoalcanivorax pacificus
Subsystem of Alcanivorax-pacificus (paromita98/RECONSTRUCTION-OF-GENOME-SCALE-METABOLIC-MODEL), a genome-scale metabolic model of Isoalcanivorax pacificus. It holds 40 reactions and 16 genes.

reaction | equation | compartment | EC | gene rule | PMID
rxn05322_c0: Butyryl-[acyl-carrier protein]:malonyl-CoA C-acyltransferase(decarboxylating, oxoacyl- and enoyl-reducing) | H+ + NADH + But-2-enoyl-[acyl-carrier protein] → NAD + Butyryl-ACP | cytosol | 2.3.1.86 | NZ_CP004387_1_1498145_1499656 or NZ_CP004387_1_2188191_2188967 or NZ_CP004387_1_2578796_2577306 or NZ_CP004387_1_4140380_4138749 | -
rxn05346_c0: butyryl-[acyl-carrier protein]:malonyl-[acyl-carrier-protein] C-acyltransferase (decarboxylating) | H+ + Butyryl-ACP + Malonyl-acyl-carrierprotein- → CO2 + 3-Oxohexanoyl-[acp] + ACP | cytosol | 2.3.1.86 | NZ_CP004387_1_1498145_1499656 or NZ_CP004387_1_1880070_1881305 or NZ_CP004387_1_2578796_2577306 or NZ_CP004387_1_2795694_2796902 or NZ_CP004387_1_4140380_4138749 | -
rxn05337_c0: (3R)-3-Hydroxyhexanoyl-[acyl-carrier-protein]:NADP+ oxidoreductase | NADP + D-3-Hydroxyhexanoyl-[acp] ⇌ H+ + NADPH + 3-Oxohexanoyl-[acp] | cytosol | 2.3.1.86 | NZ_CP004387_1_1498145_1499656 or NZ_CP004387_1_1878722_1879459 or NZ_CP004387_1_2578796_2577306 or NZ_CP004387_1_4140380_4138749 | -
rxn05349_c0: acetyl-CoA:[acyl-carrier-protein] S-acetyltransferase | Acetyl-CoA + ACP ⇌ CoA + Acetyl-ACP | cytosol | 2.3.1.38 | (NZ_CP004387_1_1159617_1162766 or NZ_CP004387_1_1174996_1180008 or NZ_CP004387_1_1179253_1184508) and (NZ_CP004387_1_1170067_1177032 or NZ_CP004387_1_1184903_1192474) | -
rxn05347_c0: Acyl-[acyl-carrier-protein]:malonyl-[acyl-carrier-protein] C-acyltransferase (decarboxylating) | H+ + Malonyl-acyl-carrierprotein- + Acetyl-ACP → CO2 + Acetoacetyl-ACP + ACP | cytosol | 2.3.1.86 | NZ_CP004387_1_1498145_1499656 or NZ_CP004387_1_1880070_1881305 or NZ_CP004387_1_2578796_2577306 or NZ_CP004387_1_2795694_2796902 or NZ_CP004387_1_4140380_4138749 | -
rxn05339_c0: (3R)-3-Hydroxybutanoyl-[acyl-carrier protein]:NADP+ oxidoreductase | NADP + (R)-3-Hydroxybutanoyl-[acyl-carrier protein] ⇌ H+ + NADPH + Acetoacetyl-ACP | cytosol | 2.3.1.86 | NZ_CP004387_1_1498145_1499656 or NZ_CP004387_1_1878722_1879459 or NZ_CP004387_1_2578796_2577306 or NZ_CP004387_1_4140380_4138749 | -
rxn05465_c0: Malonyl-CoA:[acyl-carrier-protein] S-malonyltransferase | Malonyl-CoA + ACP → CoA + Malonyl-acyl-carrierprotein- | cytosol | 2.3.1.86 | NZ_CP004387_1_1498145_1499656 or NZ_CP004387_1_2578796_2577306 or NZ_CP004387_1_4140380_4138749 | -
rxn05343_c0: Octanoyl-[acyl-carrier protein]:malonyl-[acyl-carrier-protein] C-acyltransferase (decarboxylating) | H+ + Octanoyl-ACP + Malonyl-acyl-carrierprotein- → CO2 + 3-oxodecanoyl-acp + ACP | cytosol | 2.3.1.86 | NZ_CP004387_1_1498145_1499656 or NZ_CP004387_1_1880070_1881305 or NZ_CP004387_1_2578796_2577306 or NZ_CP004387_1_2795694_2796902 or NZ_CP004387_1_4140380_4138749 | -
rxn05338_c0: (3R)-3-Hydroxydecanoyl-[acyl-carrier-protein]:NADP+ oxidoreductase | H+ + NADPH + 3-oxodecanoyl-acp → NADP + (R)-3-Hydroxydecanoyl-[acyl-carrier protein] | cytosol | 2.3.1.86 | NZ_CP004387_1_1498145_1499656 or NZ_CP004387_1_1878722_1879459 or NZ_CP004387_1_2578796_2577306 or NZ_CP004387_1_4140380_4138749 | -
rxn05333_c0: (3R)-3-Hydroxybutanoyl-[acyl-carrier-protein] hydro-lyase | (R)-3-Hydroxydecanoyl-[acyl-carrier protein] ⇌ H2O + (2E)-Decenoyl-[acp] | cytosol | 2.3.1.86 | NZ_CP004387_1_1498145_1499656 or NZ_CP004387_1_2578796_2577306 or NZ_CP004387_1_2736362_2735931 or NZ_CP004387_1_2795094_2795603 or NZ_CP004387_1_4140380_4138749 | -
rxn05327_c0: Decanoyl-[acyl-carrier protein]:malonyl-CoA C-acyltransferase(decarboxylating, oxoacyl- and enoyl-reducing) | H+ + NADH + (2E)-Decenoyl-[acp] → NAD + Decanoyl-ACP | cytosol | 2.3.1.86 | NZ_CP004387_1_1498145_1499656 or NZ_CP004387_1_2188191_2188967 or NZ_CP004387_1_2578796_2577306 or NZ_CP004387_1_4140380_4138749 | -
rxn05348_c0: Decanoyl-[acyl-carrier protein]:malonyl-[acyl-carrier-protein] C-acyltransferase (decarboxylating) | H+ + Decanoyl-ACP + Malonyl-acyl-carrierprotein- → CO2 + 3-oxododecanoyl-acp + ACP | cytosol | 2.3.1.86 | NZ_CP004387_1_1498145_1499656 or NZ_CP004387_1_1880070_1881305 or NZ_CP004387_1_2578796_2577306 or NZ_CP004387_1_2795694_2796902 or NZ_CP004387_1_4140380_4138749 | -
rxn05340_c0: (3R)-3-Hydroxydodecanoyl-[acyl-carrier-protein]:NADP+ oxidoreductase | NADP + D-3-Hydroxydodecanoyl-[acp] ⇌ H+ + NADPH + 3-oxododecanoyl-acp | cytosol | 2.3.1.86 | NZ_CP004387_1_1498145_1499656 or NZ_CP004387_1_1878722_1879459 or NZ_CP004387_1_2578796_2577306 or NZ_CP004387_1_4140380_4138749 | -
rxn08433_c0: fatty-acyl-ACP hydrolase | H2O + Decanoyl-ACP → H+ + ACP + Decanoate | cytosol | 3.1.2.14 | - | -
rxn05356_c0: Decanoyl-[acyl-carrier protein]:malonyl-CoA C-acyltransferase(decarboxylating, oxoacyl- and enoyl-reducing and thioester-hydrolysing) | H+ + NADPH + (2E)-Decenoyl-[acp] → NADP + Decanoyl-ACP | cytosol | 2.3.1.86, 2.3.1.85 | NZ_CP004387_1_1498145_1499656 or NZ_CP004387_1_2188191_2188967 or NZ_CP004387_1_2578796_2577306 or NZ_CP004387_1_4140380_4138749 | -
rxn05344_c0: Tetradecanoyl-[acyl-carrier protein]:malonyl-[acyl-carrier-protein] C-acyltransferase (decarboxylating) | H+ + Myristoyl-ACP + Malonyl-acyl-carrierprotein- → CO2 + 3-oxohexadecanoyl-acp + ACP | cytosol | 2.3.1.86 | NZ_CP004387_1_1498145_1499656 or NZ_CP004387_1_1880070_1881305 or NZ_CP004387_1_2578796_2577306 or NZ_CP004387_1_2795694_2796902 or NZ_CP004387_1_4140380_4138749 | -
rxn05336_c0: (3R)-3-Hydroxypalmitoyl-[acyl-carrier-protein]:NADP+ oxidoreductase | NADP + R-3-hydroxypalmitoyl-acyl-carrierprotein- ⇌ H+ + NADPH + 3-oxohexadecanoyl-acp | cytosol | 2.3.1.86 | NZ_CP004387_1_1498145_1499656 or NZ_CP004387_1_1878722_1879459 or NZ_CP004387_1_2578796_2577306 or NZ_CP004387_1_4140380_4138749 | -
rxn05345_c0: dodecanoyl-[acyl-carrier-protein]:malonyl-[acyl-carrier-protein] C-acyltransferase (decarboxylating) | H+ + Dodecanoyl-ACP + Malonyl-acyl-carrierprotein- → CO2 + 3-oxotetradecanoyl-acp + ACP | cytosol | 2.3.1.86 | NZ_CP004387_1_1498145_1499656 or NZ_CP004387_1_1880070_1881305 or NZ_CP004387_1_2578796_2577306 or NZ_CP004387_1_2795694_2796902 or NZ_CP004387_1_4140380_4138749 | -
rxn05342_c0: (3R)-3-Hydroxytetradecanoyl-[acyl-carrier-protein]:NADP+ oxidoreductase | NADP + HMA ⇌ H+ + NADPH + 3-oxotetradecanoyl-acp | cytosol | 2.3.1.86 | NZ_CP004387_1_1498145_1499656 or NZ_CP004387_1_1878722_1879459 or NZ_CP004387_1_2578796_2577306 or NZ_CP004387_1_4140380_4138749 | -
rxn05350_c0: hexanoyl-[acyl-carrier protein]:malonyl-[acyl-carrier-protein] C-acyltransferase (decarboxylating) | H+ + Hexanoyl-ACP + Malonyl-acyl-carrierprotein- → CO2 + 3-oxooctanoyl-acp + ACP | cytosol | 2.3.1.86 | NZ_CP004387_1_1498145_1499656 or NZ_CP004387_1_1880070_1881305 or NZ_CP004387_1_2578796_2577306 or NZ_CP004387_1_2795694_2796902 or NZ_CP004387_1_4140380_4138749 | -
rxn05341_c0: (3R)-3-Hydroxyoctanoyl-[acyl-carrier-protein]:NADP+ oxidoreductase | NADP + (R)-3-Hydroxyoctanoyl-[acyl-carrier protein] ⇌ H+ + NADPH + 3-oxooctanoyl-acp | cytosol | 2.3.1.86 | NZ_CP004387_1_1498145_1499656 or NZ_CP004387_1_1878722_1879459 or NZ_CP004387_1_2578796_2577306 or NZ_CP004387_1_4140380_4138749 | -
rxn05324_c0: Dodecanoyl-[acyl-carrier protein]:malonyl-CoA C-acyltransferase(decarboxylating, oxoacyl- and enoyl-reducing) | H+ + NADH + (2E)-Dodecenoyl-[acp] → NAD + Dodecanoyl-ACP | cytosol | 2.3.1.86 | NZ_CP004387_1_1498145_1499656 or NZ_CP004387_1_2188191_2188967 or NZ_CP004387_1_2578796_2577306 or NZ_CP004387_1_4140380_4138749 | -
rxn06556_c0: Dodecanoyl-[acyl-carrier-protein] hydrolase | H2O + Dodecanoyl-ACP → H+ + ACP + ddca | cytosol | 3.1.2.21 | NZ_CP004387_1_391663_389438 or NZ_CP004387_1_515830_513470 | -
rxn05330_c0: (3R)-3-Hydroxybutanoyl-[acyl-carrier-protein] hydro-lyase | D-3-Hydroxyhexanoyl-[acp] ⇌ H2O + (2E)-Hexenoyl-[acp] | cytosol | 2.3.1.86 | NZ_CP004387_1_1498145_1499656 or NZ_CP004387_1_2578796_2577306 or NZ_CP004387_1_2736362_2735931 or NZ_CP004387_1_2795094_2795603 or NZ_CP004387_1_4140380_4138749 | -
rxn05326_c0: Hexanoyl-[acyl-carrier protein]:malonyl-CoA C-acyltransferase(decarboxylating, oxoacyl- and enoyl-reducing) | H+ + NADH + (2E)-Hexenoyl-[acp] → NAD + Hexanoyl-ACP | cytosol | 2.3.1.86 | NZ_CP004387_1_1498145_1499656 or NZ_CP004387_1_2188191_2188967 or NZ_CP004387_1_2578796_2577306 or NZ_CP004387_1_4140380_4138749 | -
rxn05357_c0: Hexanoyl-[acyl-carrier protein]:oxoacyl- and enoyl-reducing and thioester-hydrolysing) | H+ + NADPH + (2E)-Hexenoyl-[acp] → NADP + Hexanoyl-ACP | cytosol | 2.3.1.86, 2.3.1.85 | NZ_CP004387_1_1498145_1499656 or NZ_CP004387_1_2188191_2188967 or NZ_CP004387_1_2578796_2577306 or NZ_CP004387_1_4140380_4138749 | -
rxn05332_c0: (3R)-3-Hydroxypalmitoyl-[acyl-carrier-protein] hydro-lyase | R-3-hydroxypalmitoyl-acyl-carrierprotein- ⇌ H2O + (2E)-Hexadecenoyl-[acp] | cytosol | 2.3.1.86 | NZ_CP004387_1_1498145_1499656 or NZ_CP004387_1_2578796_2577306 or NZ_CP004387_1_2736362_2735931 or NZ_CP004387_1_2795094_2795603 or NZ_CP004387_1_4140380_4138749 | -
rxn05328_c0: Hexadecanoyl-[acyl-carrier protein]:malonyl-CoA C-acyltransferase(decarboxylating, oxoacyl- and enoyl-reducing) | H+ + NADH + (2E)-Hexadecenoyl-[acp] → NAD + hexadecanoyl-acp | cytosol | 2.3.1.86 | NZ_CP004387_1_1498145_1499656 or NZ_CP004387_1_2188191_2188967 or NZ_CP004387_1_2578796_2577306 or NZ_CP004387_1_4140380_4138749 | -
rxn05354_c0: Hexadecanoyl-[acyl-carrier protein:malonyl-CoA C-acyltransferase(decarboxylating, oxoacyl- and enoyl-reducing and thioester-hydrolysing) | H+ + NADPH + (2E)-Hexadecenoyl-[acp] → NADP + hexadecanoyl-acp | cytosol | 2.3.1.86, 2.3.1.85 | NZ_CP004387_1_1498145_1499656 or NZ_CP004387_1_2188191_2188967 or NZ_CP004387_1_2578796_2577306 or NZ_CP004387_1_4140380_4138749 | -
rxn05334_c0: (3R)-3-Hydroxybutanoyl-[acyl-carrier-protein] hydro-lyase | (R)-3-Hydroxyoctanoyl-[acyl-carrier protein] → H2O + (2E)-Octenoyl-[acp] | cytosol | 2.3.1.86 | NZ_CP004387_1_1498145_1499656 or NZ_CP004387_1_2578796_2577306 or NZ_CP004387_1_2736362_2735931 or NZ_CP004387_1_2795094_2795603 or NZ_CP004387_1_4140380_4138749 | -
rxn05325_c0: Octanoyl-[acyl-carrier protein]:malonyl-CoA C-acyltransferase(decarboxylating, oxoacyl- and enoyl-reducing) | H+ + NADH + (2E)-Octenoyl-[acp] → NAD + Octanoyl-ACP | cytosol | 2.3.1.86 | NZ_CP004387_1_1498145_1499656 or NZ_CP004387_1_2188191_2188967 or NZ_CP004387_1_2578796_2577306 or NZ_CP004387_1_4140380_4138749 | -
rxn08438_c0: fatty-acyl-ACP hydrolase | H2O + Octanoyl-ACP → H+ + ACP + octanoate | cytosol | 3.1.2.14 | - | -
rxn05352_c0: Octanoyl-[acyl-carrier protein]:malonyl-CoA C-acyltransferase(decarboxylating, oxoacyl- and enoyl-reducing and thioester-hydrolysing) | H+ + NADPH + (2E)-Octenoyl-[acp] → NADP + Octanoyl-ACP | cytosol | 2.3.1.86, 2.3.1.85 | NZ_CP004387_1_1498145_1499656 or NZ_CP004387_1_2188191_2188967 or NZ_CP004387_1_2578796_2577306 or NZ_CP004387_1_4140380_4138749 | -
rxn05335_c0: (3R)-3-Hydroxypalmitoyl-[acyl-carrier-protein] hydro-lyase | HMA ⇌ H2O + (2E)-Tetradecenoyl-[acp] | cytosol | 2.3.1.86 | NZ_CP004387_1_1498145_1499656 or NZ_CP004387_1_2578796_2577306 or NZ_CP004387_1_2736362_2735931 or NZ_CP004387_1_2795094_2795603 or NZ_CP004387_1_4140380_4138749 | -
rxn05323_c0: Tetradecanoyl-[acyl-carrier protein]:malonyl-CoA C-acyltransferase(decarboxylating, oxoacyl- and enoyl-reducing) | H+ + NADH + (2E)-Tetradecenoyl-[acp] → NAD + Myristoyl-ACP | cytosol | 2.3.1.86 | NZ_CP004387_1_1498145_1499656 or NZ_CP004387_1_2188191_2188967 or NZ_CP004387_1_2578796_2577306 or NZ_CP004387_1_4140380_4138749 | -
rxn08434_c0: fatty-acyl-ACP hydrolase | H2O + Myristoyl-ACP → H+ + ACP + Myristic acid | cytosol | 3.1.2.14 | - | -
rxn05351_c0: Tetradecanoyl-[acyl-carrier protein]:malonyl-CoA C-acyltransferase(decarboxylating, oxoacyl- and enoyl-reducing and thioester-hydrolysing) | H+ + NADPH + (2E)-Tetradecenoyl-[acp] → NADP + Myristoyl-ACP | cytosol | 2.3.1.86, 2.3.1.85 | NZ_CP004387_1_1498145_1499656 or NZ_CP004387_1_2188191_2188967 or NZ_CP004387_1_2578796_2577306 or NZ_CP004387_1_4140380_4138749 | -
rxn05355_c0: Dodecanoyl-[acyl-carrier protein]: malonyl-CoA C-acyltransferase(decarboxylating, oxoacyl- and enoyl-reducing and thioester-hydrolysing) | H+ + NADPH + (2E)-Dodecenoyl-[acp] → NADP + Dodecanoyl-ACP | cytosol | 2.3.1.86, 2.3.1.85 | NZ_CP004387_1_1498145_1499656 or NZ_CP004387_1_2188191_2188967 or NZ_CP004387_1_2578796_2577306 or NZ_CP004387_1_4140380_4138749 | -
rxn09456_c0: fatty-acyl-ACP hydrolase | H2O + Octadecanoyl-ACP → H+ + ACP + ocdca | cytosol | 3.1.2.14 | - | -
rxn34724_c0: RXN-9548 | H2O + Stearoyl-[acyl-carrier protein] → H+ + ACP + ocdca | cytosol | 3.1.2.14 | - | -